Glycine, serine, alanine, and threonine metabolism in an organism or community that the file does not name
Subsystem of iCHO3K_cho_generic_unblocked (LewisLabUCSD/iCHO3K), a genome-scale metabolic model of an organism or community that the file does not name. It holds 3 reactions and 3 genes.
The model file names no subsystems; reactions are grouped by the subsystem or pathway that their identifiers have in BiGG, VMH, KEGG or MetaCyc, so a group may be only a fragment of its pathway.

1. Formation of Hexanoyl-Glycine (HEXGLYc)
   glycine + hexanoyl coenzyme a (n-c6:0coenzyme a) → CoA + H+ + hexanoyl-glycine  (cytosol)
   Genes: 100774725

2. N, N-Dimethylglycine:Electron-Transfer Flavoprotein Oxidoreductase (Demethylating) (HMR_4700)
   formaldehyde + H+ + NADPH + sarcosine c3h7no2 ⇌ n,n-dimethylglycine + h2o + NADP+  (cytosol)
   Genes: 100772770 or 100759503

3. Formation of Suberyl-Glycine (SUBGLYc)
   glycine + suberyl-coa; octadioyl-coa → CoA + H+ + suberyl-glycine  (cytosol)
   Genes: 100774725